long chain fatty acid ester synthesis (engineered) in an organism or community that the file does not name
Subsystem of Rectum.out.p_ctg.gfa.seq.fa.len.linear.fa.bin.1271 (ParkinsonLab/ChickenGIT_modeling), a genome-scale metabolic model of an organism or community that the file does not name. It holds 33 reactions.

1. Butanoate:CoA ligase (AMP-forming) (rxn00873_c0), EC 6.2.1.3
   ATP + CoA + Butyrate → PPi + H+ + AMP + Butyryl-CoA  (cytosol)

2. Palmitate:CoA ligase (AMP-forming) (rxn00947_c0), EC 6.2.1.3
   ATP + CoA + Palmitate → PPi + H+ + AMP + Palmitoyl-CoA  (cytosol)

3. FACOAL140(ISO) (rxn05247_c0), EC 6.2.1.3
   ATP + CoA + fa1 → PPi + AMP + fa1coa  (cytosol)

4. FACOAL150(anteiso) (rxn05248_c0), EC 6.2.1.3
   ATP + CoA + fa4 → PPi + AMP + fa4coa  (cytosol)

5. FACOAL150(ISO) (rxn05249_c0), EC 6.2.1.3
   ATP + CoA + fa3 → PPi + AMP + fa3coa  (cytosol)

6. FACOAL160(ISO) (rxn05250_c0), EC 6.2.1.3
   ATP + CoA + fa6 → PPi + AMP + fa6coa  (cytosol)

7. FACOAL170(anteiso) (rxn05251_c0), EC 6.2.1.3
   ATP + CoA + fa12 → PPi + AMP + fa12coa  (cytosol)

8. FACOAL170(ISO) (rxn05252_c0), EC 6.2.1.3
   ATP + CoA + fa11 → PPi + AMP + fa11coa  (cytosol)

9. acyl-coenzyme A ligase (rxn05736_c0), EC 6.2.1.3
   ATP + CoA + Myristic acid → PPi + H+ + AMP + Myristoyl-CoA  (cytosol)

10. fatty-acid-CoA ligase (decanoate transport via vectoral Co-A coupling) (rxn08448_c0), EC 6.2.1.3
   ATP [cytosol] + CoA [cytosol] + H+ [extracellular space] + Decanoate [extracellular space] → PPi [cytosol] + 2 H+ [cytosol] + AMP [cytosol] + Decanoyl-CoA [cytosol]

11. fatty-acid-CoA ligase (dodecanoate transport via vectoral Co-A coupling) (rxn08449_c0), EC 6.2.1.3
   ATP [cytosol] + CoA [cytosol] + H+ [extracellular space] + ddca [extracellular space] → PPi [cytosol] + 2 H+ [cytosol] + AMP [cytosol] + Lauroyl-CoA [cytosol]

12. fatty-acid-CoA ligase (tetradecanoate transport via vectoral Co-A coupling) (rxn08450_c0), EC 6.2.1.3
   ATP [cytosol] + CoA [cytosol] + H+ [extracellular space] + Myristic acid [extracellular space] → PPi [cytosol] + 2 H+ [cytosol] + AMP [cytosol] + Myristoyl-CoA [cytosol]

13. fatty-acid-CoA ligase (tetradecenoate transport via vectoral Co-A coupling) (rxn08451_c0), EC 6.2.1.3
   ATP [cytosol] + CoA [cytosol] + H+ [extracellular space] + tetradecenoate [extracellular space] → PPi [cytosol] + H+ [cytosol] + AMP [cytosol] + Tetradecenoyl-CoA [cytosol]

14. fatty-acid-CoA ligase (hexadecanoate transport via vectoral Co-A coupling) (rxn08452_c0), EC 6.2.1.3
   ATP [cytosol] + CoA [cytosol] + H+ [extracellular space] + Palmitate [extracellular space] → PPi [cytosol] + 2 H+ [cytosol] + AMP [cytosol] + Palmitoyl-CoA [cytosol]

15. fatty-acid-CoA ligase (hexadecenoate transport via vectoral Co-A coupling) (rxn08453_c0), EC 6.2.1.3
   ATP [cytosol] + CoA [cytosol] + H+ [extracellular space] + hexadecenoate [extracellular space] → PPi [cytosol] + H+ [cytosol] + AMP [cytosol] + Hexadecenoyl-CoA [cytosol]

16. fatty-acid-CoA ligase (octadecanoate transport via vectoral Co-A coupling) (rxn08454_c0), EC 6.2.1.3
   ATP [cytosol] + CoA [cytosol] + H+ [extracellular space] + ocdca [extracellular space] → PPi [cytosol] + 2 H+ [cytosol] + AMP [cytosol] + strcoa [cytosol]

17. fatty-acid-CoA ligase (octadecenoate transport via vectoral Co-A coupling) (rxn08455_c0), EC 6.2.1.3
   ATP [cytosol] + CoA [cytosol] + H+ [extracellular space] + octadecenoate [extracellular space] → PPi [cytosol] + H+ [cytosol] + AMP [cytosol] + Octadecenoyl-CoA [cytosol]

18. fatty-acid-CoA ligase (hexanoate transport via vectoral Co-A coupling) (rxn08456_c0), EC 6.2.1.3
   ATP [cytosol] + CoA [cytosol] + H+ [extracellular space] + Hexanoate [extracellular space] → PPi [cytosol] + 2 H+ [cytosol] + AMP [cytosol] + Hexanoyl-CoA [cytosol]

19. fatty-acid-CoA ligase (octanoate transport via vectoral Co-A coupling) (rxn08457_c0), EC 6.2.1.3
   ATP [cytosol] + CoA [cytosol] + H+ [extracellular space] + octanoate [extracellular space] → PPi [cytosol] + 2 H+ [cytosol] + AMP [cytosol] + Octanoyl-CoA [cytosol]

20. octanoyl-CoA ligase (rxn09444_c0), EC 6.2.1.3
   ATP + CoA + octanoate → PPi + H+ + AMP + Octanoyl-CoA  (cytosol)

21. fatty-acid--CoA ligase (octadecynoate) (rxn09447_c0), EC 6.2.1.3
   ATP + CoA + octadecynoate → PPi + AMP + Octadecynoyl-CoA  (cytosol)

22. acyl-coenzyme A ligase (rxn09449_c0), EC 6.2.1.3
   ATP + CoA + ocdca → PPi + H+ + AMP + strcoa  (cytosol)

23. acyl-coenzyme A ligase (rxn09452_c0), EC 6.2.1.3
   ATP + CoA + ddca → PPi + H+ + AMP + Lauroyl-CoA  (cytosol)

24. fatty-acid--CoA ligase (decanoate), peroxisomal (rxn09453_c0), EC 6.2.1.3
   ATP + CoA + Decanoate → PPi + H+ + AMP + Decanoyl-CoA  (cytosol)

25. fatty-acid--CoA ligase (Iso-C16:1) (rxn10019_c0), EC 6.2.1.3
   ATP + CoA + Fatty acid (Iso-C16:1) ⇌ PPi + H+ + AMP + Iso-C16:1 CoA  (cytosol)

26. fatty-acid--CoA ligase (anteiso-C17:1) (rxn10020_c0), EC 6.2.1.3
   ATP + CoA + Fatty acid (Anteiso-C17:1) ⇌ PPi + H+ + AMP + Anteiso-C17:1 CoA  (cytosol)

27. fatty-acid--CoA ligase (Iso-C17:1) (rxn10021_c0), EC 6.2.1.3
   ATP + CoA + Fatty acid (Iso-C17:1) ⇌ PPi + H+ + AMP + Iso-C17:1 CoA  (cytosol)

28. fatty-acid--CoA ligase (Iso-C14:0) (rxn10404_c0), EC 6.2.1.3
   ATP + CoA + fa1 → PPi + AMP + Iso-C14:0 CoA  (cytosol)

29. fatty-acid--CoA ligase (anteiso-C15:0) (rxn10405_c0), EC 6.2.1.3
   ATP + CoA + fa4 → PPi + AMP + Anteiso-C15:0 CoA  (cytosol)

30. fatty-acid--CoA ligase (Iso-C15:0) (rxn10406_c0), EC 6.2.1.3
   ATP + CoA + fa3 → PPi + AMP + Iso-C15:0 CoA  (cytosol)

31. fatty-acid--CoA ligase (Iso-C16:0) (rxn10407_c0), EC 6.2.1.3
   ATP + CoA + fa6 → PPi + AMP + Iso-C16:0 CoA  (cytosol)

32. fatty-acid--CoA ligase (Iso-C17:0) (rxn10409_c0), EC 6.2.1.3
   ATP + CoA + fa11 → PPi + AMP + Iso-C17:0 CoA  (cytosol)

33. acyl coa transferase (c18:1(c9)) (rxn12282_c0), EC 6.2.1.3
   ATP + CoA + Oleate → PPi + H+ + AMP + cis-octadec-9-enoyl-coa  (cytosol)